AGORA2 Escherichia coli TW10828: Vitamin B2 metabolism
Organism: Escherichia coli TW10828
14 reactions and 13 genes.

1. 3,4-Dihydroxy-2-butanone-4-phosphate synthase, EC 4.1.99.12
   D-ribulose 5-phosphate(2-) → 3,4-dihydroxy-2-butanone 4-phosphate + Formate + H+  (cytosol)
   Genes: 913089.3.1214_6.peg

2. riboflavin synthase, EC 2.5.1.9
   4-(1-D-Ribitylamino)-5-aminouracil + 3,4-dihydroxy-2-butanone 4-phosphate → 6,7-Dimethyl-8-(1-D-ribityl)lumazine + 2 H2O + phosphate  (cytosol)
   Genes: 913089.3.303_8.peg

3. riboflavin synthase, EC 2.5.1.9
   2 6,7-Dimethyl-8-(1-D-ribityl)lumazine → 4-(1-D-Ribitylamino)-5-aminouracil + Riboflavin  (cytosol)
   Genes: 913089.3.2908_10.peg

4. Riboflavin Kinase, EC 2.7.1.26
   ATP + Riboflavin → ADP + FMN + H+  (cytosol)
   Genes: 913089.3.3188_19_17.peg

5. FMN Adenylyltransferase, EC 2.7.7.2
   ATP + FMN + H+ → FAD + Diphosphate  (cytosol)
   Genes: 913089.3.3188_19_17.peg

6. FMN reductase, EC 1.5.1.29
   FMN + H+ + NADH → Reduced FMN + NAD+  (cytosol)
   Genes: TW10828_RS0116310

7. diaminohydroxyphosphoribosylaminopryrimidine deaminase (25drapp), EC 3.5.4.26
   2,5-Diamino-6-(ribosylamino)-4-(3H)-pyrimidinone 5-phosphate + H2O + H+ → 5-Amino-6-(5-phosphoribosylamino)uracil + Ammonium  (cytosol)
   Genes: 913089.3.302_2_5.peg

8. 5-amino-6-(5-phosphoribosylamino)uracil reductase, EC 1.1.1.193
   5-Amino-6-(5-phosphoribosylamino)uracil + H+ + NADPH → 5-Amino-6-(5-phosphoribitylamino)uracil + NADP+  (cytosol)
   Genes: 913089.3.302_2_5.peg

9. pyrimidine phosphatase, EC 3.1.3.-
   5-Amino-6-(5-phosphoribitylamino)uracil + H2O → 4-(1-D-Ribitylamino)-5-aminouracil + phosphate  (cytosol)

10. Ferroxidase, EC 1.16.3.1
   4 Fe2+ + 4 H+ + O2 → 4 Fe3+ + 2 H2O  (cytosol)
   Genes: TW10828_RS0123730

11. GTP cyclohydrolase II, EC 3.5.4.25
   GTP + 3 H2O → 2,5-Diamino-6-hydroxy-4-(5-phosphoribosylamino)-pyrimidine + Formate + 2 H+ + Diphosphate  (cytosol)
   Genes: 913089.3.1402.peg

12. diaminohydroxyphosphoribosylaminopyrimidine deaminase, EC 3.5.4.26
   2,5-Diamino-6-hydroxy-4-(5-phosphoribosylamino)-pyrimidine + H2O + H+ → 5-Amino-6-(5-phosphoribosylamino)uracil + Ammonium  (cytosol)
   Genes: TW10828_RS0101520 and TW10828_RS0101520

13. GTP diphosphokinase, EC 2.7.6.5
   ATP + GTP → AMP + Guanosine 3-diphosphate 5-triphosphate + H+  (cytosol)
   Genes: TW10828_RS0118810 or TW10828_RS0105020

14. 5-Nucleotidase (dTMP), EC 3.1.3.35, 3.1.3.5, 3.1.3.89
   H2O + NMN → phosphate + N-Ribosylnicotinamide  (cytosol)
   Genes: TW10828_RS0101865 or TW10828_RS0108870